AC (cumbof/muODE): Reactions with no subsystem (part 1 of 3)
Organism: an organism or community that the file does not name
377 reactions and 106 genes.

1. trehalose transport via PEP:Pyr PTS (rxn02005_c0)
   Phosphoenolpyruvate [cytosol] + TRHL [extracellular space] → Pyruvate [cytosol] + Trehalose 6-phosphate [cytosol]
   Genes: CP102254_1_1052

2. L-ascorbate transport via PEP:Pyr PTS (periplasm) (rxn08158_c0)
   Phosphoenolpyruvate [cytosol] + L-Ascorbate [extracellular space] ⇌ Pyruvate [cytosol] + L-Ascorbate 6-phosphate [cytosol]

3. taurine:pyruvate aminotransferase (rxn03924_c0), EC 2.6.1.77
   Pyruvate + Taurine ⇌ L-Alanine + Sulfoacetaldehyde  (cytosol)
   KEGG R05652; MetaNetX MNXR109738

4. Alanine-Sodium symporter (rxn05215_c0)
   Na+ [extracellular space] + L-Alanine [extracellular space] ⇌ L-Alanine [cytosol] + Na+ [cytosol]
   Genes: CP102254_1_1098 or CP102254_1_449 or CP102254_1_713
   MetaNetX MNXR95692

5. L-alanine transport in via proton symport (rxn05496_c0)
   H+ [extracellular space] + L-Alanine [extracellular space] ⇌ H+ [cytosol] + L-Alanine [cytosol]
   Genes: CP102254_1_1098 or CP102254_1_449 or CP102254_1_713
   MetaNetX MNXR95704

6. Bacterial Gram-positive biomass reaction (bio1)
   36.5027 H2O + 0.00443444 TPP + 0.00443444 Riboflavin + 41.3099 ATP + 0.00443444 NAD + 0.00443444 GSH + 0.00443444 NADP + 0.302882 L-Glutamate + 0.302882 L-Glutamine + 0.0434227 UTP + 0.00443444 FAD + 0.131708 L-Methionine + 0.00443444 S-Adenosyl-L-methionine + 0.00443444 CoA + 0.25153 L-Serine + 0.065235 GTP + 0.172124 L-Aspartate + 0.310489 L-Alanine + 0.475006 Glycine + 0.37563 L-Lysine + 0.172124 L-Asparagine + 0.00729445 Sulfate + 0.224427 L-Arginine + 0.0401912 CTP + 0.063239 L-Tryptophan + 0.204457 L-Phenylalanine + 0.128855 L-Tyrosine + 0.216819 L-Threonine + 0.0660919 L-Cysteine + 0.00443444 Tetrahydrofolate + 0.00443444 10-Formyltetrahydrofolate + 0.403208 L-Leucine + 0.0142772 dATP + 0.00443444 Putrescine + 0.0950963 L-Histidine + 0.357086 L-Valine + 0.186864 L-Proline + 0.0277901 dCTP + 0.0277901 dGTP + 0.0142772 TTP + 0.313818 L-Isoleucine + 0.00189232 Bactoprenyl diphosphate + 0.00443444 Pyridoxal phosphate + 0.00443444 Heme + 0.00729445 Mn2+ + 0.00729445 Zn2+ + 0.00729445 Co2+ + 0.00443444 Spermidine + 0.00729445 fe3 + 0.00443444 ACP + 0.00729445 Ca2+ + 0.00729445 Cu2+ + 0.00729445 Fe2+ + 0.00729445 K+ + 0.00443444 Menaquinone 8 + 0.00729445 Mg + 0.00868943 phosphatidylethanolamine dioctadecanoyl + 0.00868943 Diisoheptadecanoylphosphatidylethanolamine + 0.00868943 Dianteisoheptadecanoylphosphatidylethanolamine + 0.00189232 Stearoyllipoteichoic acid (n=24), linked, unsubstituted + 0.00189232 Isoheptadecanoyllipoteichoic acid (n=24), linked, unsubstituted + 0.00189232 Anteisoheptadecanoyllipoteichoic acid (n=24), linked, unsubstituted + 0.00729445 Cl- + 0.00443444 5-Methyltetrahydrofolate + 0.00443444 2-Demethylmenaquinone 8 + 0.00443444 Calomide + 0.00443444 Siroheme + 0.00868943 Phosphatidylglycerol dioctadecanoyl + 0.00868943 Stearoylcardiolipin (B. subtilis) + 0.00868943 Diisoheptadecanoylphosphatidylglycerol + 0.00868943 Isoheptadecanoylcardiolipin (B. subtilis) + 0.00868943 Dianteisoheptadecanoylphosphatidylglycerol + 0.00868943 Anteisoheptadecanoylcardiolipin (B. subtilis) + 0.00189232 tcam + 0.00189232 Peptidoglycan polymer (n subunits) + 0.00189232 glycerol teichoic acid (n=45), linked, unsubstituted + 0.00189232 glycerol teichoic acid (n=45), linked, D-ala substituted + 0.00189232 glycerol teichoic acid (n=45), linked, glucose substituted + 0.00189232 Stearoyllipoteichoic acid (n=24), linked, glucose substituted + 0.00189232 Isoheptadecanoyllipoteichoic acid (n=24), linked, glucose substituted + 0.00189232 Anteisoheptadecanoyllipoteichoic acid (n=24), linked, glucose substituted + 0.00189232 Stearoyllipoteichoic acid (n=24), linked, N-acetyl-D-glucosamine + 0.00189232 Isoheptadecanoyllipoteichoic acid (n=24), linked, N-acetyl-D-glucosamine + 0.00189232 Anteisoheptadecanoyllipoteichoic acid (n=24), linked, N-acetyl-D-glucosamine + 0.00189232 Stearoyllipoteichoic acid (n=24), linked, D-alanine substituted + 0.00189232 Isoheptadecanoyllipoteichoic acid (n=24), linked, D-alanine substituted + 0.00189232 Anteisoheptadecanoyllipoteichoic acid (n=24), linked, D-alanine substituted → 0.285899 PPi + 41.2497 Phosphate + 41.257 H+ + 41.257 ADP + 0.00443444 Dimethylbenzimidazole + 0.00443444 apo-ACP + 0.00443444 Cobinamide + 0.00756929 Peptidoglycan polymer (n-1 subunits) + Biomass  (cytosol)

7. ATP:cobinamide Cobeta-adenosyltransferase (rxn05029_c0), EC 2.5.1.17
   ATP + Cobinamide ⇌ Triphosphate + Adenosyl cobinamide  (cytosol)

8. Adenosyl cobinamide kinase (rxn03536_c0), EC 2.7.1.156
   ATP + Adenosyl cobinamide → H+ + ADP + Adenosyl cobinamide phosphate  (cytosol)
   KEGG R05221; MetaNetX MNXR95465

9. Adenosyl cobinamide phosphate guanyltransferase (rxn03537_c0), EC 2.7.7.62
   GTP + Adenosyl cobinamide phosphate ⇌ PPi + Adenosylcobinamide-GDP  (cytosol)
   KEGG R05222; MetaNetX MNXR95216

10. Adenosylcobalamin 5'-phosphate synthase (rxn03538_c0), EC 2.7.8.26
   alpha-Ribazole + Adenosylcobinamide-GDP ⇌ H+ + GMP + Calomide  (cytosol)
   KEGG R05223; MetaNetX MNXR95469

11. CoA:apo-[acyl-carrier-protein] pantetheinephosphotransferase (rxn06023_c0), EC 2.7.8.7
   CoA + apo-ACP ⇌ H+ + Adenosine 3-5-bisphosphate + ACP  (cytosol)

12. Adenosine 3',5'-bisphosphate 3'-phosphohydrolase (rxn00137_c0), EC 3.1.3.7
   H2O + Adenosine 3-5-bisphosphate → Phosphate + AMP  (cytosol)
   KEGG R00188; MetaNetX MNXR96321

13. Teichoic acid (unsubstituted) export (rxn10194_c0), EC 7.5.2.4
   Prenol-45n teichoic acid + Peptidoglycan polymer (n-1 subunits) ⇌ H+ + Undecaprenylphosphate + glycerol teichoic acid (n=45), linked, unsubstituted  (cytosol)

14. UDP-N-acetyl-D-glucosamine:undecaprenyl-phosphate N-acetyl-D-glucosamine phosphotransferase (rxn08040_c0), EC 2.7.8.33
   UDP-N-acetylglucosamine + Undecaprenylphosphate ⇌ UMP + Undecaprenyl diphospho N-acetyl-glucosamine  (cytosol)

15. TECA4S (rxn10197_c0)
   H2O + 30 UDP-glucose + 30 UDP-N-acetyl-D-galactosamine ⇌ 30 H+ + 30 UDP + 30 UMP + tcam  (cytosol)

16. Uridine 5'-monophosphate phosphohydrolase (rxn00708_c0), EC 3.1.3.5
   H2O + UMP → Phosphate + Uridine  (cytosol)
   KEGG R00963; MetaNetX MNXR102032

17. UDP-N-acetyl-D-mannosamine:N-acetyl-beta-D-glucosaminyldiphosphoundecaprenol beta-1,4-N-acetylmannosaminyltransferase (rxn03852_c0), EC 2.4.1.187
   UDP-N-acetyl-D-mannosamine + Undecaprenyl diphospho N-acetyl-glucosamine ⇌ UDP + N-Acetyl-beta-D-mannosaminyl-1,4-N-acetyl-D- glucosaminyldiphosphoundecaprenol  (cytosol)
   MetaNetX MNXR109685

18. Teichoic acid (glucose substituted) export (rxn10195_c0), EC 7.5.2.4
   Peptidoglycan polymer (n-1 subunits) + Prenol-45n teichoic acid-glucose substituted ⇌ H+ + Undecaprenylphosphate + glycerol teichoic acid (n=45), linked, glucose substituted  (cytosol)

19. Teichoic acid (D-alanine substituted) export (rxn10196_c0), EC 7.5.2.4
   Peptidoglycan polymer (n-1 subunits) + Prenol-45n teichoic acid-alanine substituted ⇌ H+ + Undecaprenylphosphate + glycerol teichoic acid (n=45), linked, D-ala substituted  (cytosol)

20. UDP-4-deoxy-4-formamido-L-arabinose:undecaprenyl-phosphate 4-deoxy-4-formamido-L-arabinosyltransferase (rxn07476_c0), EC 2.4.2.53
   H+ + Undecaprenylphosphate + UDP-L-Ara4FN ⇌ UDP + Undecaprenyl phosphate alpha-L-Ara4FN  (cytosol)

21. Peptidoglycan subunit synthesis (rxn10199_c0)
   Undecaprenyl-diphospho-N-acetylmuramoyl--N-acetylglucosamine-L-ala-D-glu-meso-2-6-diaminopimeloyl-D-ala-D-ala + Peptidoglycan polymer (n-1 subunits) ⇌ Bactoprenyl diphosphate + Peptidoglycan polymer (n subunits)  (cytosol)

22. putrescine:pyruvate aminotransferase (rxn14077_c0), EC 2.6.1.113
   Pyruvate + Putrescine ⇌ L-Alanine + 4-Aminobutanal  (cytosol)
   KEGG R08714; MetaNetX MNXR112228

23. pyruvate reversible transport via proton symport (rxn05469_c0)
   H+ [extracellular space] + Pyruvate [extracellular space] ⇌ H+ [cytosol] + Pyruvate [cytosol]

24. (R)-Lactate:NAD+ oxidoreductase (rxn00500_c0), EC 1.1.1.28
   NAD + D-Lactate ⇌ H+ + Pyruvate + NADH  (cytosol)
   KEGG R00704; MetaNetX MNXR101037

25. ATP phosphohydrolase (polar-amino-acid-importing) (rxn05146_c0), EC 3.6.3.21
   H2O [cytosol] + ATP [cytosol] + L-Glutamate [extracellular space] → Phosphate [cytosol] + H+ [cytosol] + ADP [cytosol] + L-Glutamate [cytosol]
   Genes: CP102254_1_2610 or CP102254_1_2705 or CP102254_1_3218 or CP102254_1_3349
   MetaNetX MNXR100299

26. GLUt2 (rxn05297_c0)
   L-Glutamate [extracellular space] + H+ [extracellular space] ⇌ H+ [cytosol] + L-Glutamate [cytosol]
   Genes: CP102254_1_523

27. Na+/glutamate symport (rxn05298_c0)
   L-Glutamate [extracellular space] + Na+ [extracellular space] ⇌ L-Glutamate [cytosol] + Na+ [cytosol]
   Genes: CP102254_1_523

28. L-Glutamate:L-cysteine gamma-ligase (ADP-forming) (rxn00646_c0), EC 6.3.2.2
   ATP + L-Glutamate + L-Cysteine → Phosphate + H+ + ADP + gamma-Glutamylcysteine  (cytosol)
   KEGG R00894; MetaNetX MNXR100074

29. gamma-L-Glutamyl-L-cysteine:glycine ligase (ADP-forming) (rxn00351_c0), EC 6.3.2.3
   ATP + Glycine + gamma-Glutamylcysteine → Phosphate + H+ + ADP + GSH  (cytosol)
   KEGG R00497; MetaNetX MNXR100450

30. L-Lysine:2-oxoglutarate 6-aminotransferase (rxn00317_c0), EC 2.6.1.36
   2-Oxoglutarate + L-Lysine ⇌ L-Glutamate + 2-Aminoadipate 6-semialdehyde  (cytosol)
   KEGG R00457; MetaNetX MNXR106540

31. D-Glucose-ABC transport (rxn05147_c0), EC 7.5.2.-
   H2O [cytosol] + ATP [cytosol] + D-Glucose [extracellular space] → Phosphate [cytosol] + H+ [cytosol] + D-Glucose [cytosol] + ADP [cytosol]
   Genes: CP102254_1_2238
   MetaNetX MNXR100236

32. D-glucose:NADP+ 1-oxidoreductase (rxn04945_c0), EC 1.1.1.119, 1.1.1.360
   D-Glucose + NADP → H+ + NADPH + Gluconolactone  (cytosol)
   KEGG R07147; MetaNetX MNXR110846

33. D-glucose:NADP+ 1-oxidoreductase (rxn15662_c0), EC 1.1.1.119, 1.1.1.360
   NADP + ALPHA-D-GLUCOSE ⇌ H+ + NADPH + Gluconolactone  (cytosol)

34. D-Glucono-1,5-lactone lactonohydrolase (rxn01107_c0), EC 3.1.1.17
   H2O + Gluconolactone → H+ + GLCN  (cytosol)
   KEGG R01519; MetaNetX MNXR107037

35. ABC-type manganese permease complex (rxn05149_c0), EC 3.6.3.35, 3.A.1.15.-, 7.2.2.c
   H2O [cytosol] + ATP [cytosol] + Mn2+ [extracellular space] → Phosphate [cytosol] + H+ [cytosol] + ADP [cytosol] + Mn2+ [cytosol]
   Genes: CP102254_1_1909 or CP102254_1_1914 or CP102254_1_2257

36. ATP phosphohydrolase (polar-amino-acid-importing) (rxn05152_c0), EC 3.6.3.21
   H2O [cytosol] + ATP [cytosol] + L-Aspartate [extracellular space] → Phosphate [cytosol] + H+ [cytosol] + ADP [cytosol] + L-Aspartate [cytosol]
   Genes: CP102254_1_2610 or CP102254_1_2705 or CP102254_1_3218 or CP102254_1_3349
   MetaNetX MNXR96103

37. Aspartate-H+ symport (rxn05217_c0)
   L-Aspartate [extracellular space] + H+ [extracellular space] ⇌ H+ [cytosol] + L-Aspartate [cytosol]
   Genes: CP102254_1_523

38. sulfate-transporting ATPase (rxn05153_c0), EC 3.6.3.25
   H2O [cytosol] + ATP [cytosol] + Sulfate [extracellular space] → Phosphate [cytosol] + H+ [cytosol] + ADP [cytosol] + Sulfate [cytosol]
   MetaNetX MNXR104655

39. ATP phosphohydrolase (polar-amino-acid-importing) (rxn05154_c0), EC 3.6.3.21, 3.A.1.3.-
   H2O [cytosol] + ATP [cytosol] + L-Arginine [extracellular space] → Phosphate [cytosol] + H+ [cytosol] + ADP [cytosol] + L-Arginine [cytosol]
   Genes: CP102254_1_2610 or CP102254_1_2705 or CP102254_1_3218 or CP102254_1_3349
   MetaNetX MNXR95952

40. Arginine symporter (rxn05303_c0)
   L-Arginine [extracellular space] + H+ [extracellular space] ⇌ H+ [cytosol] + L-Arginine [cytosol]

41. ornithine transport via ABC system (rxn05156_c0), EC 3.6.3.21
   H2O [cytosol] + ATP [cytosol] + Ornithine [extracellular space] → Phosphate [cytosol] + H+ [cytosol] + ADP [cytosol] + Ornithine [cytosol]
   Genes: CP102254_1_2610 or CP102254_1_2705 or CP102254_1_3218 or CP102254_1_3349
   MetaNetX MNXR102222

42. L-ornithine carboxy-lyase (putrescine-forming) (rxn00470_c0), EC 4.1.1.17
   H+ + Ornithine → CO2 + Putrescine  (cytosol)
   KEGG R00670; MetaNetX MNXR102209

43. carboxyspermidine:NADP+ oxidoreductase (rxn15947_c0), EC 1.5.1.-, 1.5.1.43
   H+ + NADPH + Putrescine + L-Aspartate4-semialdehyde ⇌ H2O + NADP + (2S)-2-amino-5-[(3-aminopropyl)amino]pentanoate  (cytosol)

44. carboxyspermidine carboxy-lyase (spermidine-forming) (rxn15949_c0), EC 4.1.1.-, 4.1.1.96
   H+ + (2S)-2-amino-5-[(3-aminopropyl)amino]pentanoate → CO2 + Spermidine  (cytosol)

45. ATP phosphohydrolase (glycerol-3-phosphate-importing) (rxn05158_c0), EC 3.6.3.20, 7.6.2.j
   H2O [cytosol] + ATP [cytosol] + Glycerol-3-phosphate [extracellular space] → Phosphate [cytosol] + H+ [cytosol] + ADP [cytosol] + Glycerol-3-phosphate [cytosol]
   Genes: CP102254_1_998
   MetaNetX MNXR100320

46. CTP:sn-glycerol-3-phosphate cytidylyltransferase (rxn00621_c0), EC 2.7.7.39
   CTP + Glycerol-3-phosphate ⇌ PPi + CDPglycerol  (cytosol)
   KEGG R00856; MetaNetX MNXR99872

47. glycerol-3-phosphate acyltransferase (C18:0) (rxn08551_c0), EC 2.3.1.15
   Glycerol-3-phosphate + Octadecanoyl-ACP → ACP + 1-octadecanoyl-sn-glycerol 3-phosphate  (cytosol)

48. 1-octadecanoyl-sn-glycerol 3-phosphate O-acyltransferase (n-C18:0) (rxn08088_c0), EC 2.3.1.51
   H+ + Octadecanoyl-ACP + 1-octadecanoyl-sn-glycerol 3-phosphate → ACP + 1,2-dioctadecanoyl-sn-glycerol 3-phosphate  (cytosol)

49. CDP-diacylglycerol synthetase (n-C18:0) (rxn08311_c0), EC 2.7.7.41
   CTP + 1,2-dioctadecanoyl-sn-glycerol 3-phosphate → PPi + H+ + CDP-1,2-dioctadecanoylglycerol  (cytosol)

50. Phosphatidylglycerol synthase (n-C18:0) (rxn09113_c0), EC 2.7.8.5
   Glycerol-3-phosphate + CDP-1,2-dioctadecanoylglycerol → CMP + Phosphatidylglycerophosphate dioctadecanoyl  (cytosol)

51. phosphatidylglycerol phosphate phosphatase (n-C18:0) (rxn09106_c0), EC 3.1.3.27
   H2O + Phosphatidylglycerophosphate dioctadecanoyl → Phosphate + H+ + Phosphatidylglycerol dioctadecanoyl  (cytosol)

52. stearoyl-cardiolipin synthase (rxn10336_c0)
   2 Phosphatidylglycerol dioctadecanoyl ⇌ Glycerol + Stearoylcardiolipin (B. subtilis)  (cytosol)

53. isoheptadecanoyl-cardiolipin synthase (rxn10337_c0)
   2 Diisoheptadecanoylphosphatidylglycerol ⇌ Glycerol + Isoheptadecanoylcardiolipin (B. subtilis)  (cytosol)

54. anteisoheptadecanoyl-cardiolipin synthase (rxn10338_c0)
   2 Dianteisoheptadecanoylphosphatidylglycerol ⇌ Glycerol + Anteisoheptadecanoylcardiolipin (B. subtilis)  (cytosol)

55. 1-acylglycerol acylhydrolase (rxn00983_c0), EC 3.1.1.23, 3.1.1.79
   H2O + Glyceride ⇌ H+ + Glycerol + Carboxylic acid  (cytosol)
   KEGG R01351, R07293; MetaNetX MNXR106944

56. triacylglycerol acylhydrolase (rxn05990_c0), EC 3.1.1.23, 3.1.1.79
   H2O + Triglyceride ⇌ H+ + Carboxylic acid + 1,2-Diacyl-sn-glycerol  (cytosol)
   KEGG R01369, R02250; MetaNetX MNXR106954

57. glycerol transport in/out via diffusion reversible (rxn05581_c0)
   Glycerol [cytosol] ⇌ Glycerol [extracellular space]
   MetaNetX MNXR100343

58. Phosphatidylserine syntase (n-C18:0) (rxn09210_c0), EC 2.7.8.8
   L-Serine + CDP-1,2-dioctadecanoylglycerol → 2 H+ + CMP + phosphatidylserine dioctadecanoyl  (cytosol)

59. Phosphatidate phosphatase (n-C18:0) (rxn09067_c0), EC 3.1.3.4
   H2O + 1,2-dioctadecanoyl-sn-glycerol 3-phosphate → Phosphate + H+ + 1,2-Diacyl-sn-glycerol dioctadecanoyl  (cytosol)

60. stearoyl-UDP-glucosyltransferase (monoglucosyl) (rxn10282_c0)
   UDP-glucose + 1,2-Diacyl-sn-glycerol dioctadecanoyl ⇌ UDP + Monoglucosyl-1,2 distearoylglycerol  (cytosol)

61. stearoyl-UDP-glucosyltransferase (diglucosyl) (rxn10273_c0)
   UDP-glucose + Monoglucosyl-1,2 distearoylglycerol ⇌ UDP + Diglucosyl-1,2 distearoylglycerol  (cytosol)

62. isoheptadecanoyl-glycerol-3-phosphate O-acyltransferase (rxn10205_c0), EC 2.3.1.15
   Glycerol-3-phosphate + fa11coa → CoA + 1-isoheptadecanoyl-sn-glycerol 3-phosphate  (cytosol)

63. isoheptadecanoyl-1-acylglycerol-3-phosphate O-acyltransferase (rxn10214_c0), EC 2.3.1.51
   fa11coa + 1-isoheptadecanoyl-sn-glycerol 3-phosphate → H+ + CoA + 1,2-diisoheptadecanoyl-sn-glycerol 3-phosphate  (cytosol)

64. isoheptadecanoyl-phosphatidate cytidylyltransferase (rxn10220_c0), EC 2.7.7.41
   CTP + 1,2-diisoheptadecanoyl-sn-glycerol 3-phosphate ⇌ PPi + H+ + CDP-1,2-diisoheptadecanoylglycerol  (cytosol)

65. isoheptadecanoyl-CDPdiacylglycerol-serine O-phosphatidyltransferase (rxn10226_c0), EC 2.7.8.8
   L-Serine + CDP-1,2-diisoheptadecanoylglycerol → 2 H+ + CMP + Diisoheptadecanoylphosphatidylserine  (cytosol)

66. isoheptadecanoyl-CDPdiacylglycerol:sn-glycerol-3-phosphate 3-phosphatidyltransferase (rxn10259_c0), EC 2.7.8.5
   Glycerol-3-phosphate + CDP-1,2-diisoheptadecanoylglycerol ⇌ CMP + Diisoheptadecanoylphosphatidylglycerophosphate  (cytosol)

67. isoheptadecanoyl-Phosphatidylglycerophosphate phosphohydrolase (rxn10265_c0), EC 3.1.3.27
   H2O + Diisoheptadecanoylphosphatidylglycerophosphate → Phosphate + H+ + Diisoheptadecanoylphosphatidylglycerol  (cytosol)

68. isoheptadecanoyl-phosphatidic acid phosphatase (rxn10238_c0), EC 3.1.3.4
   H2O + 1,2-diisoheptadecanoyl-sn-glycerol 3-phosphate → Phosphate + H+ + 1,2-Diisoheptadecanoyl-sn-glycerol  (cytosol)

69. isoheptadecanoyl-UDP-glucosyltransferase (monoglucosyl) (rxn10283_c0)
   UDP-glucose + 1,2-Diisoheptadecanoyl-sn-glycerol ⇌ UDP + Monoglucosyl-1,2 diisoheptadecanoylglycerol  (cytosol)

70. isoheptadecanoyl-UDP-glucosyltransferase (diglucosyl) (rxn10274_c0)
   UDP-glucose + Monoglucosyl-1,2 diisoheptadecanoylglycerol ⇌ UDP + Diglucosyl-1,2 diisoheptadecanoylglycerol  (cytosol)

71. anteisoheptadecanoyl-glycerol-3-phosphate O-acyltransferase (rxn10206_c0), EC 2.3.1.15
   Glycerol-3-phosphate + fa12coa → CoA + 1-anteisoheptadecanoyl-sn-glycerol 3-phosphate  (cytosol)

72. anteisoheptadecanoyl-1-acylglycerol-3-phosphate O-acyltransferase (rxn10215_c0), EC 2.3.1.51
   fa12coa + 1-anteisoheptadecanoyl-sn-glycerol 3-phosphate → H+ + CoA + 1,2-dianteisoheptadecanoyl-sn-glycerol 3-phosphate  (cytosol)

73. anteisoheptadecanoyl-phosphatidate cytidylyltransferase (rxn10221_c0), EC 2.7.7.41
   CTP + 1,2-dianteisoheptadecanoyl-sn-glycerol 3-phosphate ⇌ PPi + H+ + CDP-1,2-dianteisoheptadecanoylglycerol  (cytosol)

74. anteisoheptadecanoyl-CDPdiacylglycerol-serine O-phosphatidyltransferase (rxn10227_c0), EC 2.7.8.8
   L-Serine + CDP-1,2-dianteisoheptadecanoylglycerol → 2 H+ + CMP + Dianteisoheptadecanoylphosphatidylserine  (cytosol)

75. anteisoheptadecanoyl-CDPdiacylglycerol:sn-glycerol-3-phosphate 3-phosphatidyltransferase (rxn10260_c0), EC 2.7.8.5
   Glycerol-3-phosphate + CDP-1,2-dianteisoheptadecanoylglycerol ⇌ CMP + Dianteisoheptadecanoylphosphatidylglycerophosphate  (cytosol)

76. anteisoheptadecanoyl-Phosphatidylglycerophosphate phosphohydrolase (rxn10266_c0), EC 3.1.3.27
   H2O + Dianteisoheptadecanoylphosphatidylglycerophosphate → Phosphate + H+ + Dianteisoheptadecanoylphosphatidylglycerol  (cytosol)

77. anteisoheptadecanoyl-phosphatidic acid phosphatase (rxn10239_c0), EC 3.1.3.4
   H2O + 1,2-dianteisoheptadecanoyl-sn-glycerol 3-phosphate → Phosphate + H+ + 1,2-Dianteisoheptadecanoyl-sn-glycerol  (cytosol)

78. anteisoheptadecanoyl-UDP-glucosyltransferase (monoglucosyl) (rxn10284_c0)
   UDP-glucose + 1,2-Dianteisoheptadecanoyl-sn-glycerol ⇌ UDP + Monoglucosyl-1,2 dianteisoheptadecanoylglycerol  (cytosol)

79. anteisoheptadecanoyl-UDP-glucosyltransferase (diglucosyl) (rxn10275_c0)
   UDP-glucose + Monoglucosyl-1,2 dianteisoheptadecanoylglycerol ⇌ UDP + Diglucosyl-1,2 dianteisoheptadecanoylglycerol  (cytosol)

80. sn-glycerol-3-phosphate phosphohydrolase (rxn00610_c0), EC 3.1.3.21
   H2O + Glycerol-3-phosphate → Phosphate + Glycerol  (cytosol)
   KEGG R00841; MetaNetX MNXR99894

81. choline transport via ABC system (rxn05159_c0)
   H2O [cytosol] + ATP [cytosol] + Choline [extracellular space] → Phosphate [cytosol] + H+ [cytosol] + ADP [cytosol] + Choline [cytosol]
   Genes: CP102254_1_2374 or CP102254_1_759

82. D-galactose transport via ABC system (rxn05162_c0)
   H2O [cytosol] + ATP [cytosol] + Galactose [extracellular space] → Phosphate [cytosol] + H+ [cytosol] + ADP [cytosol] + Galactose [cytosol]
   Genes: CP102254_1_2238
   MetaNetX MNXR100023

83. putrescine transport via ABC system (rxn05163_c0), EC 3.6.3.31
   H2O [cytosol] + ATP [cytosol] + Putrescine [extracellular space] → Phosphate [cytosol] + H+ [cytosol] + ADP [cytosol] + Putrescine [cytosol]
   Genes: CP102254_1_1000 or CP102254_1_996 or CP102254_1_998 or CP102254_1_999
   MetaNetX MNXR103338

84. nonpolar-amino-acid-transporting ATPase (rxn05165_c0), EC 3.6.3.22
   H2O [cytosol] + ATP [cytosol] + L-Proline [extracellular space] → Phosphate [cytosol] + H+ [cytosol] + ADP [cytosol] + L-Proline [cytosol]
   Genes: CP102254_1_2374
   MetaNetX MNXR103210

85. Na+/Proline-L symporter (rxn05221_c0)
   L-Proline [extracellular space] + Na+ [extracellular space] ⇌ L-Proline [cytosol] + Na+ [cytosol]
   Genes: CP102254_1_1171
   MetaNetX MNXR103197

86. L-proline transport in via proton symport (rxn05638_c0)
   L-Proline [extracellular space] + H+ [extracellular space] ⇌ H+ [cytosol] + L-Proline [cytosol]
   Genes: CP102254_1_1171
   MetaNetX MNXR103211

87. transport of l-proline [extraorganism-cytosol](secondary symport) (rxn12451_c0)
   H+ [extracellular space] + L-Proline [periplasm] ⇌ H+ [cytosol] + L-Proline [cytosol]
   Genes: CP102254_1_1171

88. Proline dehydrogenase (rxn09188_c0), EC 2.6.1.92, 2.6.1.87
   FAD + L-Proline → 1-Pyrroline-5-carboxylate + FADH2  (cytosol)
   KEGG R10507; MetaNetX MNXR103187

89. D-xylose transport via ABC system (rxn05167_c0)
   H2O [cytosol] + ATP [cytosol] + Xylose [extracellular space] → Phosphate [cytosol] + H+ [cytosol] + ADP [cytosol] + Xylose [cytosol]
   Genes: CP102254_1_2238 or CP102254_1_998

90. D-xylose transport in via proton symport (rxn05671_c0)
   Xylose [extracellular space] + H+ [extracellular space] ⇌ H+ [cytosol] + Xylose [cytosol]
   Genes: CP102254_1_1085 or CP102254_1_1115 or CP102254_1_444

91. nonpolar-amino-acid-transporting ATPase (rxn05168_c0), EC 3.6.3.22
   H2O [cytosol] + ATP [cytosol] + L-Valine [extracellular space] → Phosphate [cytosol] + H+ [cytosol] + ADP [cytosol] + L-Valine [cytosol]
   Genes: CP102254_1_2610 or CP102254_1_2705 or CP102254_1_3218 or CP102254_1_3349
   MetaNetX MNXR105187

92. L-valine transport in via proton symport (rxn05669_c0)
   L-Valine [extracellular space] + H+ [extracellular space] ⇌ H+ [cytosol] + L-Valine [cytosol]

93. L-arabinose transport via ABC system (rxn05173_c0)
   H2O [cytosol] + ATP [cytosol] + L-Arabinose [extracellular space] → Phosphate [cytosol] + H+ [cytosol] + ADP [cytosol] + L-Arabinose [cytosol]
   Genes: CP102254_1_2238 or CP102254_1_998

94. spermidine transport via ABC system (rxn05175_c0), EC 3.6.3.31
   H2O [cytosol] + ATP [cytosol] + Spermidine [extracellular space] → Phosphate [cytosol] + H+ [cytosol] + ADP [cytosol] + Spermidine [cytosol]
   Genes: CP102254_1_1000 or CP102254_1_996 or CP102254_1_998 or CP102254_1_999
   MetaNetX MNXR104494

95. thiamine transport via ABC system (rxn05177_c0), EC 7.6.2.p
   H2O [cytosol] + ATP [cytosol] + Thiamin [extracellular space] → Phosphate [cytosol] + H+ [cytosol] + ADP [cytosol] + Thiamin [cytosol]
   Genes: CP102254_1_358
   MetaNetX MNXR104827

96. ATP:thiamine diphosphotransferase (rxn00440_c0), EC 2.7.6.2
   ATP + Thiamin → H+ + TPP + AMP  (cytosol)
   KEGG R00619; MetaNetX MNXR104886

97. rxn07434 (rxn07434_c0), EC 1.2.4.4
   H+ + TPP + 3MOP → CO2 + 2-Methyl-1-hydroxybutyl-TPP  (cytosol)
   KEGG R07603; MetaNetX MNXR101697

98. Glycine betaine transport via ABC system (rxn05181_c0), EC 3.A.1.12.-
   H2O [cytosol] + ATP [cytosol] + BET [extracellular space] → Phosphate [cytosol] + H+ [cytosol] + ADP [cytosol] + BET [cytosol]
   Genes: CP102254_1_2374
   MetaNetX MNXR100314

99. ferrichrome transport via ABC system (rxn05188_c0)
   H2O [cytosol] + ATP [cytosol] + Ferrichrome [extracellular space] → Phosphate [cytosol] + H+ [cytosol] + ADP [cytosol] + Ferrichrome [cytosol]
   MetaNetX MNXR99535

100. ATP phosphohydrolase (ferric-ion-transporting) (rxn05195_c0), EC 3.6.3.30, 7.2.2.e
   H2O [cytosol] + ATP [cytosol] + fe3 [extracellular space] → Phosphate [cytosol] + H+ [cytosol] + ADP [cytosol] + fe3 [cytosol]
   Genes: CP102254_1_1586 or CP102254_1_1656 or CP102254_1_1670 or CP102254_1_1755 or CP102254_1_998
   MetaNetX MNXR99525

101. Transport of cytidine, extracellular (rxn05198_c0)
   H+ [extracellular space] + Cytidine [extracellular space] ⇌ H+ [cytosol] + Cytidine [cytosol]
   Genes: CP102254_1_2238
   MetaNetX MNXR97044

102. cytidine transport in via sodium symport (rxn10857_c0)
   Cytidine [extracellular space] + Na+ [extracellular space] ⇌ Cytidine [cytosol] + Na+ [cytosol]
   Genes: CP102254_1_2238

103. Cytidine aminohydrolase (rxn01368_c0), EC 3.5.4.5
   H2O + H+ + Cytidine → NH3 + Uridine  (cytosol)
   KEGG R01878; MetaNetX MNXR97039

104. Xanthine ion-coupled transport (rxn05202_c0), EC 2.A.40.-.-
   H+ [extracellular space] + XAN [extracellular space] ⇌ H+ [cytosol] + XAN [cytosol]
   MetaNetX MNXR105227

105. transport of xanthine [extraorganism-cytosol](secondary symport) (rxn12440_c0)
   H+ [extracellular space] + XAN [periplasm] ⇌ H+ [cytosol] + XAN [cytosol]

106. hypoxanthine:NAD+ oxidoreductase (rxn01297_c0), EC 1.17.1.4
   H2O + NAD + HYXN ⇌ H+ + NADH + XAN  (cytosol)
   KEGG R01768; MetaNetX MNXR100747

107. Guanosine ion-coupled transport (rxn05204_c0)
   H+ [extracellular space] + Guanosine [extracellular space] ⇌ H+ [cytosol] + Guanosine [cytosol]
   Genes: CP102254_1_3055

108. transport of guanosine [extraorganism-cytosol](secondary symport) (rxn12427_c0)
   H+ [extracellular space] + Guanosine [periplasm] ⇌ H+ [cytosol] + Guanosine [cytosol]
   Genes: CP102254_1_3055

109. Na+/malate symporter (rxn05207_c0)
   L-Malate [extracellular space] + 2 Na+ [extracellular space] ⇌ L-Malate [cytosol] + 2 Na+ [cytosol]
   Genes: CP102254_1_1517 or CP102254_1_523

110. Maltose permease MAL31 (rxn05605_c0), EC 2.A.56.-.-
   2 H+ [extracellular space] + L-Malate [extracellular space] ⇌ 2 H+ [cytosol] + L-Malate [cytosol]
   Genes: CP102254_1_1517 or CP102254_1_523

111. transport of malate [extraorganism-cytosol](secondary symport) TDT family (rxn12446_c0)
   H+ [extracellular space] + L-Malate [periplasm] ⇌ H+ [cytosol] + L-Malate [cytosol]
   Genes: CP102254_1_1517 or CP102254_1_523

112. phosphate Na+ symporter (rxn05210_c0)
   Phosphate [extracellular space] + 2 Na+ [extracellular space] ⇌ Phosphate [cytosol] + 2 Na+ [cytosol]

113. nonpolar-amino-acid-transporting ATPase (rxn05219_c0), EC 3.6.3.22
   H2O [cytosol] + ATP [cytosol] + L-Methionine [extracellular space] → Phosphate [cytosol] + H+ [cytosol] + ADP [cytosol] + L-Methionine [cytosol]
   Genes: CP102254_1_906
   MetaNetX MNXR101489

114. L-methionine reversible transport via proton symport (rxn09672_c0)
   H+ [extracellular space] + L-Methionine [extracellular space] ⇌ H+ [cytosol] + L-Methionine [cytosol]

115. Biotin ABC transporter (rxn05223_c0)
   H2O [cytosol] + ATP [cytosol] + BIOT [extracellular space] → Phosphate [cytosol] + H+ [cytosol] + ADP [cytosol] + BIOT [cytosol]